# Metabolic pathways - Alosa sapidissima (American shad) (part 12 of 13)
KEGG pathway asad01100
Organism: Alosa sapidissima (American shad) (Eukaryotes > Animals > Fishes > other Teleostei)
Genes are placed on KEGG's reference pathway by orthology. The organism may not use every step.

Further reactions
- Deoxyuridine <=> Uracil. Deoxyuridine + Orthophosphate <=> Uracil + 2-Deoxy-D-ribose 1-phosphate (R02484, EC 2.4.2.3, 2.4.2.4, 2.4.2.1). Catalysed by uridine phosphorylase: upp2, upp1, 121718080; thymidine phosphorylase: 121696918; purine-nucleoside phosphorylase: 121688195, pnp5a, pnp4a, pnp4b, 121720879, pnp6.
- (R)-Lactaldehyde <=> Methylglyoxal. (R)-Lactaldehyde + NAD+ <=> Methylglyoxal + NADH + H+ (R02527, EC 1.1.1.79). Catalysed by glyoxylate/hydroxypyruvate reductase: grhpra, grhprb.
- Prostaglandin F2alpha <=> Prostaglandin E2. Prostaglandin F2alpha + NADP+ <=> Prostaglandin E2 + NADPH + H+ (R02581, EC 1.1.1.184, 1.1.1.189). Catalysed by carbonyl reductase 1: 121698851, 121709037, 121709038.
- Prostaglandin E2 <=> Prostaglandin H2. Prostaglandin H2 <=> Prostaglandin E2 (R02265, EC 5.3.99.3). Catalysed by microsomal prostaglandin-E synthase 2: 121680141, ptgesl (121715169); microsomal prostaglandin-E synthase 1: ptges (121681035); cytosolic prostaglandin-E synthase: ptges3b (121712937), 121714293.
- N-Trimethyl-2-aminoethylphosphonate <=> CMP-N-trimethyl-2-aminoethylphosphonate. CTP + N-Trimethyl-2-aminoethylphosphonate <=> Diphosphate + CMP-N-trimethyl-2-aminoethylphosphonate (R02590, EC 2.7.7.15). Catalysed by choline-phosphate cytidylyltransferase: pcyt1ab, pcyt1ba, pcyt1bb, pcyt1aa.
- CMP-N-trimethyl-2-aminoethylphosphonate <=> Diacylglyceryl-N-trimethyl-2-aminoethylphosphonate. CMP-N-trimethyl-2-aminoethylphosphonate + 1,2-Diacyl-sn-glycerol <=> CMP + Diacylglyceryl-N-trimethyl-2-aminoethylphosphonate (R04922, EC 2.7.8.2). Catalysed by diacylglycerol cholinephosphotransferase: chpt1; choline/ethanolamine phosphotransferase: cept1b, 121714308.
- beta-D-Fructose 2,6-bisphosphate <=> beta-D-Fructose 6-phosphate. beta-D-Fructose 2,6-bisphosphate + H2O <=> beta-D-Fructose 6-phosphate + Orthophosphate (R02731, EC 3.1.3.46). Catalysed by 6-phosphofructo-2-kinase / fructose-2,6-biphosphatase 3: pfkfb3 (121697617); fructose-2,6-bisphosphatase: tigara (121723299).
- beta-D-Fructose 6-phosphate <=> alpha-D-Glucose 6-phosphate. alpha-D-Glucose 6-phosphate <=> beta-D-Fructose 6-phosphate (R02740, EC 5.3.1.9). Catalysed by glucose-6-phosphate isomerase: gpib.
- 2-Deoxy-D-ribose 1-phosphate <=> 2-Deoxy-D-ribose 5-phosphate (R02749, EC 5.4.2.7). Catalysed by phosphoglucomutase / phosphopentomutase: pgm2.
- 2-Deoxy-D-ribose 5-phosphate <=> D-Glyceraldehyde 3-phosphate. 2-Deoxy-D-ribose 5-phosphate <=> D-Glyceraldehyde 3-phosphate + Acetaldehyde (R01066, EC 4.1.2.4). Catalysed by deoxyribose-phosphate aldolase: dera (121697533).
- 3-Oxoacyl-[acyl-carrier protein] <=> (3R)-3-Hydroxyacyl-[acyl-carrier protein]. (3R)-3-Hydroxyacyl-[acyl-carrier protein] + NADP+ <=> 3-Oxoacyl-[acyl-carrier protein] + NADPH + H+ (R02767, EC 1.1.1.-). Catalysed by carbonyl reductase 4 / 3-oxoacyl-[acyl-carrier protein] reductase beta subunit: cbr4.
- P1,P4-Bis(5'-xanthosyl) tetraphosphate <=> XTP. P1,P4-Bis(5'-xanthosyl) tetraphosphate + H2O <=> XTP + Xanthosine 5'-phosphate (R02805, EC 3.6.1.17). Catalysed by bis(5'-nucleosidyl)-tetraphosphatase: nudt2.
- XTP <=> Xanthosine 5'-phosphate. XTP + H2O <=> Xanthosine 5'-phosphate + Diphosphate (R02720, EC 3.6.1.66). Catalysed by XTP/dITP diphosphohydrolase: itpa.
- 21-Deoxycortisol <=> Cortisol. 21-Deoxycortisol + [Reduced NADPH---hemoprotein reductase] + Oxygen <=> Cortisol + [Oxidized NADPH---hemoprotein reductase] + H2O (R02838, EC 1.14.14.16). Catalysed by steroid 21-monooxygenase: cyp21a2.
- 5-Hydroxyindoleacetaldehyde <=> Serotonin. Serotonin + H2O + Oxygen <=> 5-Hydroxyindoleacetaldehyde + Ammonia + Hydrogen peroxide (R02908, EC 1.4.3.4). Catalysed by monoamine oxidase: si:ch211-127i16.2, maoa.
- Pantetheine <=> Pantetheine 4'-phosphate. ATP + Pantetheine <=> ADP + Pantetheine 4'-phosphate (R02971, EC 2.7.1.33). Catalysed by type II pantothenate kinase: pank1a, pank2, pank1b.
- Leukotriene B4 <=> Leukotriene A4. Leukotriene A4 + H2O <=> Leukotriene B4 (R03057, EC 3.3.2.6). Catalysed by leukotriene-A4 hydrolase: lta4h (121697524).
- Leukotriene A4 <=> 5(S)-HPETE. 5(S)-HPETE <=> Leukotriene A4 + H2O (R03058, EC 1.13.11.34). Catalysed by arachidonate 5-lipoxygenase: alox5a (121685653).
- 5(S)-HPETE <=> Arachidonate. Arachidonate + Oxygen <=> 5(S)-HPETE (R01595, EC 1.13.11.34). Catalysed by arachidonate 5-lipoxygenase: alox5a.
- 5(S)-HPETE <=> 5(S)-HETE. 2 Glutathione + 5(S)-HPETE <=> Glutathione disulfide + 5(S)-HETE + H2O (R07034, EC 1.11.1.12). Catalysed by phospholipid-hydroperoxide glutathione peroxidase: 121721216.
- Leukotriene C4 <=> Leukotriene A4. Leukotriene A4 + Glutathione <=> Leukotriene C4 (R03059, EC 4.4.1.20). Catalysed by leukotriene-C4 synthase: ltc4s (121694985).
- 3-Mercaptolactate <=> Mercaptopyruvate. 3-Mercaptolactate + NAD+ <=> Mercaptopyruvate + NADH + H+ (R03104, EC 1.1.1.27). Catalysed by L-lactate dehydrogenase: ldhba, ldha, ldhbb.
- N-Formyl-L-aspartate <=> L-Aspartate. N-Formyl-L-aspartate + H2O <=> Formate + L-Aspartate (R00526, EC 3.5.1.15). Catalysed by aspartoacylase: aspa.
- 4-Trimethylammoniobutanal <=> 4-Trimethylammoniobutanoate. 4-Trimethylammoniobutanal + NAD+ + H2O <=> 4-Trimethylammoniobutanoate + NADH + H+ (R03283, EC 1.2.1.3, 1.2.1.47). Catalysed by aldehyde dehydrogenase (NAD+): 121683955, 121683957, 121690457, aldh16a1, aldh3a2b; aldehyde dehydrogenase family 9 member A1: aldh9a1b, 121724938, 121724939; aldehyde dehydrogenase family 7 member A1: aldh7a1.
- 4-Trimethylammoniobutanoate <=> Carnitine. 4-Trimethylammoniobutanoate + 2-Oxoglutarate + Oxygen <=> Carnitine + Succinate + CO2 (R02397, EC 1.14.11.1). Catalysed by gamma-butyrobetaine dioxygenase: bbox1 (121681628).
- Pseudouridine <=> Pseudouridine 5'-phosphate. ATP + Pseudouridine <=> ADP + Pseudouridine 5'-phosphate (R03315, EC 2.7.1.83). Catalysed by pseudouridylate synthase / pseudouridine kinase: zgc:136858.
- D-myo-Inositol 1,3-bisphosphate <=> Inositol 1-phosphate. D-myo-Inositol 1,3-bisphosphate + H2O <=> Inositol 1-phosphate + Orthophosphate (R03330, EC 3.1.3.64). Catalysed by myotubularin: mtm1.
- Protein lysine <=> Procollagen 5-hydroxy-L-lysine. Protein lysine + 2-Oxoglutarate + Oxygen <=> Procollagen 5-hydroxy-L-lysine + Succinate + CO2 (R03376, EC 1.14.11.4). Catalysed by procollagen-lysine,2-oxoglutarate 5-dioxygenase 1: plod1a (121713003); procollagen-lysine,2-oxoglutarate 5-dioxygenase 2: plod2 (121688244); lysyl hydroxylase/galactosyltransferase/glucosyltransferase: plod3 (121689556).
- Procollagen 5-hydroxy-L-lysine <=> 5-(D-Galactosyloxy)-L-lysine-procollagen. UDP-alpha-D-galactose + Procollagen 5-hydroxy-L-lysine <=> UDP + 5-(D-Galactosyloxy)-L-lysine-procollagen (R03380, EC 2.4.1.50). Catalysed by collagen beta-1,O-galactosyltransferase: colgalt2b (121677742), cercam (121680568), colgalt1a (121706061), colgalt2a (121708471), 121718057; lysyl hydroxylase/galactosyltransferase/glucosyltransferase: plod3.
- L-Hydroxylysine <=> 5-Phosphooxy-L-lysine. GTP + L-Hydroxylysine <=> GDP + 5-Phosphooxy-L-lysine (R03378, EC 2.7.1.81). Catalysed by hydroxylysine kinase: hykk.2 (121678175).
- 5-Phosphooxy-L-lysine <=> L-2-Aminoadipate 6-semialdehyde. 5-Phosphooxy-L-lysine + H2O <=> L-2-Aminoadipate 6-semialdehyde + Ammonia + Orthophosphate (R10270, EC 4.2.3.134). Catalysed by 5-phosphonooxy-L-lysine phospho-lyase: phykpl (121693848).
- 1-(1-Alkenyl)-sn-glycero-3-phosphoethanolamine <=> sn-Glycero-3-phosphoethanolamine. 1-(1-Alkenyl)-sn-glycero-3-phosphoethanolamine + H2O <=> Aldehyde + sn-Glycero-3-phosphoethanolamine (R03415, EC 3.3.2.2). Catalysed by alkenylglycerophosphocholine hydrolase: tmem86b (121704601), tmem86a (121723670).
- N6,N6,N6-Trimethyl-L-lysine <=> (3S)-3-Hydroxy-N6,N6,N6-trimethyl-L-lysine. N6,N6,N6-Trimethyl-L-lysine + 2-Oxoglutarate + Oxygen <=> (3S)-3-Hydroxy-N6,N6,N6-trimethyl-L-lysine + Succinate + CO2 (R03451, EC 1.14.11.8). Catalysed by trimethyllysine dioxygenase: tmlhe (121695942).
- 1D-myo-Inositol 3,4,5,6-tetrakisphosphate <=> 1D-myo-Inositol 1,3,4,5,6-pentakisphosphate. ATP + 1D-myo-Inositol 3,4,5,6-tetrakisphosphate <=> ADP + 1D-myo-Inositol 1,3,4,5,6-pentakisphosphate (R03479, EC 2.7.1.134). Catalysed by inositol-1,3,4-trisphosphate 5/6-kinase / inositol-tetrakisphosphate 1-kinase: 121683821, itpk1b, itpk1a.
- Phylloquinone <=> Vitamin K1 epoxide. Phylloquinone + Oxidized dithiothreitol + H2O <=> Vitamin K1 epoxide + Dithiothreitol (R03511, EC 1.17.4.4). Catalysed by vitamin-K-epoxide reductase (warfarin-sensitive): vkorc1 (121699802), vkorc1l1 (121708821).
- Vitamin K1 epoxide <=> Phylloquinol. Gla protein + Vitamin K1 epoxide + H2O <=> Gla protein precursor + Phylloquinol + CO2 + Oxygen (R05144, EC 4.1.1.90). Catalysed by vitamin K-dependent gamma-carboxylase: ggcx (121689795).
- 2-Hydroxyglutarate <=> 2-Oxoglutarate. 2-Hydroxyglutarate + FAD <=> 2-Oxoglutarate + FADH2 (R03534, EC 1.1.99.2). Catalysed by 2-hydroxyglutarate dehydrogenase: l2hgdh (121693642).
- Carbamate <=> Carbamoyl phosphate. ATP + Carbamate <=> ADP + Carbamoyl phosphate (R01395, EC 6.3.5.5). Catalysed by carbamoyl-phosphate synthase / aspartate carbamoyltransferase / dihydroorotase: cad.
- L-Selenocysteine <=> L-Alanine + Hydrogen selenide. L-Selenocysteine + Reduced acceptor <=> Hydrogen selenide + L-Alanine + Acceptor (R03599, EC 4.4.1.16). Catalysed by selenocysteine lyase: scly (121677751).
- Hydrogen selenide <=> Selenophosphoric acid. ATP + Hydrogen selenide + H2O <=> AMP + Selenophosphoric acid + Orthophosphate (R03595, EC 2.7.9.3). Catalysed by selenide, water dikinase: sephs3 (121713233), sephs1 (121723379).
- Selenophosphoric acid <=> L-Selenocysteinyl-tRNA(Sec). O-Phosphoseryl-tRNA(Sec) + Selenophosphoric acid + H2O <=> L-Selenocysteinyl-tRNA(Sec) + 2 Orthophosphate (R08224, EC 2.9.1.2). Catalysed by O-phospho-L-seryl-tRNASec:L-selenocysteinyl-tRNA synthase: sepsecs (121689816).
- Linoleate <=> Phosphatidylcholine. Phosphatidylcholine + H2O <=> 1-Acyl-sn-glycero-3-phosphocholine + Linoleate (R07064, EC 3.1.1.4). Catalysed by secretory phospholipase A2: 121679826, proca1, 121703898, pla2g10, 121715610, 121715611, 121718027, 121718648, pla2g12a; phospholipase B1, membrane-associated: plb1, 121703877, si:dkey-177p2.18; cytosolic phospholipase A2: pla2g4ab, pla2g4f.1; calcium-independent phospholipase A2: pla2g6; HRAS-like suppressor 3: 121693987, 121693988, 121709276.
- Glutaminyl-tRNA <=> L-Glutamine. ATP + L-Glutamine + tRNA(Gln) <=> AMP + Diphosphate + Glutaminyl-tRNA (R03652, EC 6.1.1.18). Catalysed by glutaminyl-tRNA synthetase: qars1 (121714173).
- L-Dopachrome <=> 5,6-Dihydroxyindole-2-carboxylate (R03673, EC 5.3.3.12). Catalysed by dopachrome tautomerase: dct (121701744).
- 5,6-Dihydroxyindole-2-carboxylate <=> 5,6-Indolequinone-2-carboxylic acid. 2 5,6-Dihydroxyindole-2-carboxylate + Oxygen <=> 2 5,6-Indolequinone-2-carboxylic acid + 2 H2O (R08965, EC 1.14.18.-). Catalysed by tyrosinase-related protein 1: 121689899, tyrp1b (121713150).
- 5,6-Dihydroxyindole <=> Indole-5,6-quinone. 2 5,6-Dihydroxyindole + Oxygen <=> 2 Indole-5,6-quinone + 2 H2O (R04884, EC 1.14.18.1). Catalysed by tyrosinase: tyr.
- 2-Dehydro-3-deoxy-L-fuconate <=> L-Fuconate. L-Fuconate <=> 2-Dehydro-3-deoxy-L-fuconate + H2O (R03688, EC 4.2.1.68). Catalysed by L-fuconate dehydratase: enosf1 (121688534).
- Aminoacetone <=> Methylglyoxal. Aminoacetone + H2O + Oxygen <=> Methylglyoxal + Ammonia + Hydrogen peroxide (R02529, EC 1.4.3.21, 1.4.3.4). Catalysed by monoamine oxidase: si:ch211-127i16.2, maoa; primary-amine oxidase: aoc2.
- Linoleoyl-CoA <=> gamma-Linolenoyl-CoA. Linoleoyl-CoA + 2 Ferrocytochrome b5 + Oxygen + 2 H+ <=> gamma-Linolenoyl-CoA + 2 Ferricytochrome b5 + 2 H2O (R03814, EC 1.14.19.3). Catalysed by acyl-CoA 6-desaturase (Delta-6 desaturase): fads2 (121723646).
- Phylloquinone <=> Phylloquinol. Phylloquinone + NADH + H+ <=> Phylloquinol + NAD+ (R03816, EC 1.6.5.2). Catalysed by NAD(P)H dehydrogenase (quinone): nqo1, 121694264.
- Tryparedoxin <=> Tryparedoxin disulfide. 2'-Deoxyribonucleoside diphosphate + Tryparedoxin disulfide + H2O <=> Ribonucleoside diphosphate + Tryparedoxin (R08363, EC 1.17.4.1). Catalysed by ribonucleoside-diphosphate reductase subunit M1: rrm1; ribonucleoside-diphosphate reductase subunit M2: rrm2b, 121711409.
- Protein lysine <=> Protein N6-methyl-L-lysine. Protein lysine + S-Adenosyl-L-methionine <=> Protein N6-methyl-L-lysine + S-Adenosyl-L-homocysteine (R03875, EC 2.1.1.354, 2.1.1.355, 2.1.1.356, 2.1.1.357, 2.1.1.359, 2.1.1.360, 2.1.1.361, 2.1.1.364, 2.1.1.367, 2.1.1.370, 2.1.1.371). Catalysed by [histone H3]-lysine9 N-methyltransferase (ecotropic virus integration site 1 protein): mecom (121684116); [histone H3]-lysine4 N-trimethyltransferase ASH1L: ash1l (121696145), 121720114; [histone H3]-lysine4 N-trimethyltransferase MLL1: kmt2a (121688354); [histone H3]-lysine4 N-trimethyltransferase MLL2: kmt2d (121713458); [histone H3]-lysine4 N-trimethyltransferase MLL3: kmt2cb (121724069); [histone H3]-lysine4 N-trimethyltransferase MLL5: kmt2e (121697625); [histone H3]-lysine9 N-trimethyltransferase SUV39H: suv39h1a (121713757), suv39h1b (121714059); [histone H3]-lysine9 N-trimethyltransferase EHMT: ehmt1b (121680682), ehmt2 (121696011), ehmt1a (121715644); [histone H3]-lysine4 N-trimethyltransferase SETD1: setd1ba (121679547), setd1a (121704655); [histone H3]-lysine36 N-trimethyltransferase: setd2 (121705103); [histone H3]-lysine4 N-dimethyltransferase / [histone H3]-lysine27 N-dimethyltransferase: nsd3 (121679832); [histone H3]-lysine4/36 N-trimethyltransferase SMYD: smyd1a (121679813), smyd2a (121693795), 121711566, smyd1b (121715891); [histone H3]-lysine79 N-trimethyltransferase: dot1l (121678194); [histone H4]-lysine20 N-methyltransferase SETD8: kmt5aa (121680908), kmt5ab (121715341); [histone H3]-lysine27 N-trimethyltransferase EZH2: ezh2 (121688640); [histone H3]-lysine4 N-methyltransferase: setd7 (121693881); [histone H3]-lysine9 N-trimethyltransferase PRDM2: prdm2a (121712873); [histone H3]-lysine36 N-dimethyltransferase SETMAR: setmar (121706433); [histone H3]-lysine4 N-trimethyltransferase MLL4: kmt2ba (121696297), kmt2bb (121720875); [histone H3]-lysine36 N-dimethyltransferase NSD1: nsd1a (121694100), nsd1b (121708958); [histone H3]-lysine27 N-trimethyltransferase EZH1: ezh1 (121706023); [histone H3]-lysine9 N-trimethyltransferase SETDB2: setdb2 (121698573); [histone H4]-lysine20 N-methyltransferase PRDM6: prdm6 (121715417); [histone H3]-lysine4 N-trimethyltransferase PRDM7/9: prdm9 (121705174); [histone H3]-lysine9 N-methyltransferase: prdm16 (121712781).
- Protein N6-methyl-L-lysine <=> Protein N6,N6-dimethyl-L-lysine. S-Adenosyl-L-methionine + Protein N6-methyl-L-lysine <=> S-Adenosyl-L-homocysteine + Protein N6,N6-dimethyl-L-lysine (R04866, EC 2.1.1.354, 2.1.1.355, 2.1.1.356, 2.1.1.357, 2.1.1.359, 2.1.1.360, 2.1.1.362, 2.1.1.370, 2.1.1.371). Catalysed by [histone H3]-lysine4 N-trimethyltransferase ASH1L: ash1l, 121720114; [histone H3]-lysine4 N-trimethyltransferase MLL1: kmt2a; [histone H3]-lysine4 N-trimethyltransferase MLL2: kmt2d; [histone H3]-lysine4 N-trimethyltransferase MLL3: kmt2cb; [histone H3]-lysine4 N-trimethyltransferase MLL5: kmt2e; [histone H3]-lysine9 N-trimethyltransferase SUV39H: suv39h1a, suv39h1b; [histone H3]-lysine9 N-trimethyltransferase EHMT: ehmt1b, ehmt2, ehmt1a; [histone H3]-lysine4 N-trimethyltransferase SETD1: setd1ba, setd1a; [histone H3]-lysine36 N-trimethyltransferase: setd2; [histone H3]-lysine4 N-dimethyltransferase / [histone H3]-lysine27 N-dimethyltransferase: nsd3; [histone H3]-lysine4/36 N-trimethyltransferase SMYD: smyd1a, smyd2a, 121711566, smyd1b; [histone H3]-lysine79 N-trimethyltransferase: dot1l; [histone H4]-N-methyl-L-lysine20 N-methyltransferase: 121694871, kmt5b (121724113); [histone H3]-lysine27 N-trimethyltransferase EZH2: ezh2; [histone H3]-lysine9 N-trimethyltransferase PRDM2: prdm2a; [histone H3]-lysine36 N-dimethyltransferase SETMAR: setmar; [histone H3]-lysine4 N-trimethyltransferase MLL4: kmt2ba, kmt2bb; [histone H3]-lysine36 N-dimethyltransferase NSD1: nsd1a, nsd1b; [histone H3]-lysine27 N-trimethyltransferase EZH1: ezh1; [histone H3]-lysine9 N-trimethyltransferase SETDB2: setdb2; [histone H3]-lysine4 N-trimethyltransferase PRDM7/9: prdm9.
- Protein N6,N6-dimethyl-L-lysine <=> Protein N6,N6,N6-trimethyl-L-lysine. S-Adenosyl-L-methionine + Protein N6,N6-dimethyl-L-lysine <=> S-Adenosyl-L-homocysteine + Protein N6,N6,N6-trimethyl-L-lysine (R04867, EC 2.1.1.354, 2.1.1.355, 2.1.1.356, 2.1.1.359, 2.1.1.360, 2.1.1.366). Catalysed by [histone H3]-lysine4 N-trimethyltransferase ASH1L: ash1l, 121720114; [histone H3]-lysine4 N-trimethyltransferase MLL1: kmt2a; [histone H3]-lysine4 N-trimethyltransferase MLL2: kmt2d; [histone H3]-lysine4 N-trimethyltransferase MLL3: kmt2cb; [histone H3]-lysine4 N-trimethyltransferase MLL5: kmt2e; [histone H3]-lysine9 N-trimethyltransferase SUV39H: suv39h1a, suv39h1b; [histone H3]-lysine9 N-trimethyltransferase EHMT: ehmt1b, ehmt2, ehmt1a; [histone H3]-N6,N6-dimethyl-lysine9 N-methyltransferase: 121721075; [histone H3]-lysine4 N-trimethyltransferase SETD1: setd1ba, setd1a; [histone H3]-lysine36 N-trimethyltransferase: setd2; [histone H3]-lysine4 N-dimethyltransferase / [histone H3]-lysine27 N-dimethyltransferase: nsd3; [histone H3]-lysine4/36 N-trimethyltransferase SMYD: smyd1a, smyd2a, 121711566, smyd1b; [histone H3]-lysine79 N-trimethyltransferase: dot1l; [histone H3]-lysine27 N-trimethyltransferase EZH2: ezh2; [histone H3]-lysine9 N-trimethyltransferase PRDM2: prdm2a; [histone H3]-lysine4 N-trimethyltransferase MLL4: kmt2ba, kmt2bb; [histone H3]-lysine36 N-dimethyltransferase NSD1: nsd1a, nsd1b; [histone H3]-lysine27 N-trimethyltransferase EZH1: ezh1; [histone H3]-lysine9 N-trimethyltransferase SETDB2: setdb2; [histone H3]-lysine4 N-trimethyltransferase PRDM7/9: prdm9.
- Glutaminyl-tRNA <=> L-Glutamyl-tRNA(Gln). Glutaminyl-tRNA + L-Glutamate + Orthophosphate + ADP <=> L-Glutamyl-tRNA(Gln) + L-Glutamine + ATP + H2O (R03905, EC 6.3.5.7). Catalysed by aspartyl-tRNA(Asn)/glutamyl-tRNA(Gln) amidotransferase subunit A: qrsl1 (121692830); aspartyl-tRNA(Asn)/glutamyl-tRNA(Gln) amidotransferase subunit B: gatb (121717575); aspartyl-tRNA(Asn)/glutamyl-tRNA(Gln) amidotransferase subunit C: gatc (121715582).
- Chondroitin <=> Dermatan (R04104, EC 5.1.3.19). Catalysed by chondroitin-glucuronate 5-epimerase: 121688817, dsela (121703955), dse (121711224).
- 3-Hydroxyisovaleryl-CoA <=> 3-Methylcrotonyl-CoA. 3-Hydroxyisovaleryl-CoA <=> 3-Methylcrotonyl-CoA + H2O (R04137, EC 4.2.1.17). Catalysed by enoyl-CoA hydratase: echs1; enoyl-CoA hydratase / 3-hydroxyacyl-CoA dehydrogenase / 3,2-trans-enoyl-CoA isomerase: ehhadh; enoyl-CoA hydratase / long-chain 3-hydroxyacyl-CoA dehydrogenase: hadhab, hadhaa.
- 2-Acyl-1-alkyl-sn-glycero-3-phosphate <=> 1-Alkyl-2-acylglycerol. 2-Acyl-1-alkyl-sn-glycero-3-phosphate + H2O <=> 1-Alkyl-2-acylglycerol + Orthophosphate (R04162, EC 3.1.3.4). Catalysed by phospholipid phosphatase: plpp3, plpp2b, plpp1a, 121681058, ppap2d, 121715443, 121716342.
- alpha-D-Galactosyl-(1->4)-beta-D-galactosyl-(1->4)-beta-D-glucosyl-(1<->1)-ceramide <=> Lactosylceramide. alpha-D-Galactosyl-(1->4)-beta-D-galactosyl-(1->4)-beta-D-glucosyl-(1<->1)-ceramide + H2O <=> D-Galactose + Lactosylceramide (R03618, EC 3.2.1.22). Catalysed by alpha-galactosidase: gla.
- (2S,3S)-3-Hydroxy-2-methylbutanoyl-CoA <=> 2-Methylacetoacetyl-CoA. (2S,3S)-3-Hydroxy-2-methylbutanoyl-CoA + NAD+ <=> 2-Methylacetoacetyl-CoA + NADH + H+ (R04203, EC 1.1.1.178, 1.1.1.35). Catalysed by 3-hydroxyacyl-CoA dehydrogenase: hadh; enoyl-CoA hydratase / 3-hydroxyacyl-CoA dehydrogenase / 3,2-trans-enoyl-CoA isomerase: ehhadh; 3-hydroxyacyl-CoA dehydrogenase / 3-hydroxy-2-methylbutyryl-CoA dehydrogenase: hsd17b10 (121713808).
- (2S,3S)-3-Hydroxy-2-methylbutanoyl-CoA <=> 2-Methylbut-2-enoyl-CoA. (2S,3S)-3-Hydroxy-2-methylbutanoyl-CoA <=> 2-Methylbut-2-enoyl-CoA + H2O (R04204, EC 4.2.1.17). Catalysed by enoyl-CoA hydratase: echs1; enoyl-CoA hydratase / 3-hydroxyacyl-CoA dehydrogenase / 3,2-trans-enoyl-CoA isomerase: ehhadh; enoyl-CoA hydratase / long-chain 3-hydroxyacyl-CoA dehydrogenase: hadhab, hadhaa.
- 2-Methylbut-2-enoyl-CoA <=> (S)-2-Methylbutanoyl-CoA. (S)-2-Methylbutanoyl-CoA + Acceptor <=> 2-Methylbut-2-enoyl-CoA + Reduced acceptor (R03172, EC 1.3.8.1, 1.3.8.5, 1.3.8.7). Catalysed by butyryl-CoA dehydrogenase: acads; acyl-CoA dehydrogenase: acadm; short-chain 2-methylacyl-CoA dehydrogenase: acadsb.
- 2-Aminoethylphosphonate <=> CMP-2-aminoethylphosphonate. CTP + 2-Aminoethylphosphonate <=> Diphosphate + CMP-2-aminoethylphosphonate (R04247, EC 2.7.7.14). Catalysed by ethanolamine-phosphate cytidylyltransferase: 121705816, 121718450.
- CMP-2-aminoethylphosphonate <=> Diacylglyceryl-2-aminoethylphosphonate. CMP-2-aminoethylphosphonate + 1,2-Diacyl-sn-glycerol <=> CMP + Diacylglyceryl-2-aminoethylphosphonate (R04920, EC 2.7.8.1). Catalysed by ethanolaminephosphotransferase: selenoi; choline/ethanolamine phosphotransferase: cept1b, 121714308.
- trans-3-Hydroxy-L-proline <=> 1-Pyrroline-2-carboxylate. trans-3-Hydroxy-L-proline <=> 1-Pyrroline-2-carboxylate + H2O (R04374, EC 4.2.1.77). Catalysed by trans-L-3-hydroxyproline dehydratase: 121711522.
- 1-(1-Alkenyl)-sn-glycero-3-phosphoethanolamine <=> O-1-Alk-1-enyl-2-acyl-sn-glycero-3-phosphoethanolamine. Acyl-CoA + 1-(1-Alkenyl)-sn-glycero-3-phosphoethanolamine <=> CoA + O-1-Alk-1-enyl-2-acyl-sn-glycero-3-phosphoethanolamine (R04413, EC 2.3.1.121). Catalysed by lysophospholipid acyltransferase: lpcat4.
- O-1-Alk-1-enyl-2-acyl-sn-glycero-3-phosphoethanolamine <=> 1-Alkyl-2-acylglycerophosphoethanolamine. 1-Alkyl-2-acylglycerophosphoethanolamine + 2 Ferrocytochrome b5 + Oxygen + 2 H+ <=> O-1-Alk-1-enyl-2-acyl-sn-glycero-3-phosphoethanolamine + 2 Ferricytochrome b5 + 2 H2O (R04571, EC 1.14.19.77). Catalysed by plasmanylethanolamine desaturase: peds1b (121713700), peds1a (121724340).
- O-1-Alk-1-enyl-2-acyl-sn-glycero-3-phosphoethanolamine <=> 1-Alkenyl-2-acylglycerol. O-1-Alk-1-enyl-2-acyl-sn-glycero-3-phosphoethanolamine + CMP <=> 1-Alkenyl-2-acylglycerol + CDP-ethanolamine (R07384, EC 2.7.8.1). Catalysed by ethanolaminephosphotransferase: selenoi; choline/ethanolamine phosphotransferase: cept1b, 121714308.
- O-1-Alk-1-enyl-2-acyl-sn-glycero-3-phosphoethanolamine <=> 2-Acyl-1-(1-alkenyl)-sn-glycero-3-phosphate. O-1-Alk-1-enyl-2-acyl-sn-glycero-3-phosphoethanolamine + H2O <=> 2-Acyl-1-(1-alkenyl)-sn-glycero-3-phosphate + Ethanolamine (R07385, EC 3.1.4.4). Catalysed by phospholipase D1/2: pld1b, si:ch211-168k14.2, pld2, pld1a; phospholipase D3/4: pld3, 121692564.
- Phosphatidylinositol-3,4,5-trisphosphate <=> 1-Phosphatidyl-D-myo-inositol 4,5-bisphosphate. Phosphatidylinositol-3,4,5-trisphosphate + H2O <=> 1-Phosphatidyl-D-myo-inositol 4,5-bisphosphate + Orthophosphate (R04513, EC 3.1.3.67). Catalysed by phosphatidylinositol-3,4,5-trisphosphate 3-phosphatase and dual-specificity protein phosphatase PTEN: 121684905, ptenb.
- Phosphatidylinositol-3,4,5-trisphosphate <=> 1-Phosphatidyl-D-myo-inositol 4,5-bisphosphate. ATP + 1-Phosphatidyl-D-myo-inositol 4,5-bisphosphate <=> ADP + Phosphatidylinositol-3,4,5-trisphosphate (R04545, EC 2.7.1.153). Catalysed by phosphatidylinositol-4,5-bisphosphate 3-kinase catalytic subunit alpha/beta/delta: pik3ca (121677402), pik3cb (121684403), zgc:158659 (121689551), pik3cd (121714096); phosphatidylinositol-4,5-bisphosphate 3-kinase catalytic subunit gamma: pik3cg (121697383), si:rp71-17i16.5 (121714164).
- D-Galactosyl-N-acetyl-D-galactosaminyl-(N-acetylneuraminyl)-D-galactosyl-D-glucosylceramide <=> N-Acetyl-D-galactosaminyl-(N-acetylneuraminyl)-D-galactosyl-D-glucosylceramide. D-Galactosyl-N-acetyl-D-galactosaminyl-(N-acetylneuraminyl)-D-galactosyl-D-glucosylceramide + H2O <=> N-Acetyl-D-galactosaminyl-(N-acetylneuraminyl)-D-galactosyl-D-glucosylceramide + D-Galactose (R04633, EC 3.2.1.23). Catalysed by beta-galactosidase: glb1.
- GM3 <=> Lactosylceramide. Lactosylceramide + N-Acetylneuraminate <=> GM3 + H2O (R03491, EC 3.2.1.18). Catalysed by sialidase-1: neu1; sialidase-2/3/4: 121685757, 121685758, 121685759, 121709886, neu4.
- 17alpha,21-Dihydroxy-5beta-pregnane-3,11,20-trione <=> Cortisone. 17alpha,21-Dihydroxy-5beta-pregnane-3,11,20-trione + NADP+ <=> Cortisone + NADPH + H+ (R02893, EC 1.3.1.3). Catalysed by 3-oxo-5-beta-steroid 4-dehydrogenase: 121723540.
- Dihydrocortisol <=> Cortisol. Dihydrocortisol + NADP+ <=> Cortisol + NADPH + H+ (R02841, EC 1.3.1.3). Catalysed by 3-oxo-5-beta-steroid 4-dehydrogenase: 121723540.
- 21-Deoxycortisol <=> 11beta-Hydroxyprogesterone. 21-Deoxycortisol + [Oxidized NADPH---hemoprotein reductase] + H2O <=> 11beta-Hydroxyprogesterone + [Reduced NADPH---hemoprotein reductase] + Oxygen (R04852, EC 1.14.14.19). Catalysed by steroid 17alpha-monooxygenase / 17alpha-hydroxyprogesterone deacetylase: cyp17a1, 121690350.
- 5-Hydroxyindoleacetaldehyde <=> 5-Hydroxyindoleacetate. 5-Hydroxyindoleacetaldehyde + NAD+ + H2O <=> 5-Hydroxyindoleacetate + H+ + NADH (R04903, EC 1.2.1.3). Catalysed by aldehyde dehydrogenase (NAD+): 121683955, 121683957, 121690457, aldh16a1, aldh3a2b; aldehyde dehydrogenase family 9 member A1: aldh9a1b, 121724938, 121724939; aldehyde dehydrogenase family 7 member A1: aldh7a1.
- 5-Hydroxyindoleacetaldehyde <=> 5-Hydroxyindoleacetate. 5-Hydroxyindoleacetaldehyde + Oxygen + H2O <=> 5-Hydroxyindoleacetate + Hydrogen peroxide (R04904, EC 1.2.3.1). Catalysed by aldehyde oxidase: aox5, aox6.
- 5-Hydroxykynurenamine <=> 4,6-Dihydroxyquinoline. 5-Hydroxykynurenamine + H2O + Oxygen <=> 4,6-Dihydroxyquinoline + Ammonia + Hydrogen peroxide + H2O (R04908, EC 1.4.3.4). Catalysed by monoamine oxidase: si:ch211-127i16.2, maoa.
- 5-Hydroxykynurenamine <=> 5-Hydroxykynurenine. 5-Hydroxykynurenamine + CO2 <=> 5-Hydroxykynurenine (R04909, EC 4.1.1.28). Catalysed by aromatic-L-amino-acid/L-tryptophan decarboxylase: 121720678, 121720679, 121721255.
- Se-Methyl-L-selenocysteine <=> Methaneselenol. Se-Methyl-L-selenocysteine + H2O <=> Pyruvate + Ammonia + Methaneselenol (R09366, EC 4.4.1.1, 4.4.1.13). Catalysed by kynurenine---oxoglutarate transaminase / cysteine-S-conjugate beta-lyase / glutamine---phenylpyruvate transaminase: 121678257, kyat1; cystathionine gamma-lyase: 121678245.
- L-Selenocystathionine <=> Selenohomocysteine. L-Selenocystathionine + H2O <=> Selenohomocysteine + Ammonia + Pyruvate (R04941, EC 4.4.1.13). Catalysed by kynurenine---oxoglutarate transaminase / cysteine-S-conjugate beta-lyase / glutamine---phenylpyruvate transaminase: 121678257, kyat1.
- Selenohomocysteine <=> L-Selenomethionine. Selenohomocysteine + 5-Methyltetrahydropteroyltri-L-glutamate <=> L-Selenomethionine + Tetrahydropteroyltri-L-glutamate (R09365, EC 2.1.1.13). Catalysed by 5-methyltetrahydrofolate--homocysteine methyltransferase: mtr.
- L-Selenomethionine <=> Methaneselenol. L-Selenomethionine + H2O <=> Methaneselenol + Ammonia + 2-Oxobutanoate (R04770, EC 4.4.1.1). Catalysed by cystathionine gamma-lyase: 121678245.
- L-Selenomethionine <=> Selenomethionyl-tRNA(Met). ATP + L-Selenomethionine + tRNA(Met) <=> AMP + Diphosphate + Selenomethionyl-tRNA(Met) (R04773, EC 6.1.1.10). Catalysed by methionyl-tRNA synthetase: mars2 (121694697), mars1 (121706409).
- D-Urobilinogen <=> Bilirubin beta-diglucuronide. Bilirubin beta-diglucuronide + 2 H2O + 3 Reduced acceptor <=> D-Urobilinogen + 2 D-Glucuronate + 3 Acceptor (R04979, EC 3.2.1.31). Catalysed by beta-glucuronidase: gusb.
- GA1 <=> GA2. GA1 + H2O <=> GA2 + D-Galactose (R05112, EC 3.2.1.23). Catalysed by beta-galactosidase: glb1.
- trans-3-Chloroacrylic acid <=> trans-3-Chloroallyl aldehyde. trans-3-Chloroallyl aldehyde + H2O <=> trans-3-Chloroacrylic acid + 2 H+ (R05237, EC 1.2.1.3). Catalysed by aldehyde dehydrogenase (NAD+): 121683955, 121683957, 121690457, aldh16a1, aldh3a2b.
- trans-3-Chloroallyl aldehyde <=> trans-3-Chloro-2-propene-1-ol. trans-3-Chloro-2-propene-1-ol + NAD+ <=> trans-3-Chloroallyl aldehyde + NADH + H+ (R05233, EC 1.1.1.1). Catalysed by S-(hydroxymethyl)glutathione dehydrogenase / alcohol dehydrogenase: 121681166, 121681167, 121682030, 121698141.
- cis-3-Chloroacrylic acid <=> cis-3-Chloroallyl aldehyde. cis-3-Chloroallyl aldehyde + H2O <=> cis-3-Chloroacrylic acid + 2 H+ (R05238, EC 1.2.1.3). Catalysed by aldehyde dehydrogenase (NAD+): 121683955, 121683957, 121690457, aldh16a1, aldh3a2b.
- cis-3-Chloroallyl aldehyde <=> cis-3-Chloro-2-propene-1-ol. cis-3-Chloro-2-propene-1-ol + NAD+ <=> cis-3-Chloroallyl aldehyde + NADH + H+ (R05234, EC 1.1.1.1). Catalysed by S-(hydroxymethyl)glutathione dehydrogenase / alcohol dehydrogenase: 121681166, 121681167, 121682030, 121698141.
- Chloroacetic acid <=> Chloroacetaldehyde. Chloroacetaldehyde + NAD+ + H2O <=> Chloroacetic acid + NADH + H+ (R05286, EC 1.2.1.3). Catalysed by aldehyde dehydrogenase (NAD+): 121683955, 121683957, 121690457, aldh16a1, aldh3a2b.
- cis-2-Chloro-4-carboxymethylenebut-2-en-1,4-olide <=> 2-Chloromaleylacetate. cis-2-Chloro-4-carboxymethylenebut-2-en-1,4-olide + H2O <=> 2-Chloromaleylacetate (R05511, EC 3.1.1.45). Catalysed by carboxymethylenebutenolidase: cmbl.
- Reduced riboflavin <=> Riboflavin. Reduced riboflavin + NADP+ <=> Riboflavin + NADPH + H+ (R05707, EC 1.5.1.30). Catalysed by biliverdin reductase / flavin reductase: blvrb.
- 1-Phosphatidyl-1D-myo-inositol 3,5-bisphosphate <=> 1-Phosphatidyl-1D-myo-inositol 3-phosphate. ATP + 1-Phosphatidyl-1D-myo-inositol 3-phosphate <=> ADP + 1-Phosphatidyl-1D-myo-inositol 3,5-bisphosphate (R05802, EC 2.7.1.150). Catalysed by 1-phosphatidylinositol-3-phosphate 5-kinase: pikfyve (121698182).
- GD1a <=> GM1b. CMP-N-acetylneuraminate + GM1b <=> CMP + GD1a (R05959, EC 2.4.3.7). Catalysed by N-acetylgalactosaminide alpha-2,6-sialyltransferase (sialyltransferase 7C): st6galnac3; N-acetylgalactosaminide alpha-2,6-sialyltransferase (sialyltransferase 7E): st6galnac5b (121677810), st6galnac5a (121705612).
